MAGs_co_5657 (ParkinsonLab/ChickenGIT_modeling): L-tyrosine biosynthesis III
Organism: an organism or community that the file does not name
4 reactions and 2 genes.

reaction | equation | compartment | EC | gene rule | PMID
rxn00525_c0: L-arogenate:NAD+ oxidoreductase | NAD + Pretyrosine -> CO2 + NADH + L-Tyrosine | cytosol | 1.3.1.43 | MAGs_co_5657_fna2_245193_245957 | -
rxn01256_c0: Chorismate pyruvatemutase | Chorismate -> Prephenate | cytosol | 5.4.99.5 | - | -
rxn01270_c0: L-arogenate:2-oxoglutarate aminotransferase | Oxaloacetate + Pretyrosine <-> L-Aspartate + Prephenate | cytosol | 2.6.1.78 | MAGs_co_5657_fna2_214237_215367 | -
rxn05036_c0: L-arogenate:2-oxoglutarate aminotransferase | 2-Oxoglutarate + Pretyrosine <-> L-Glutamate + Prephenate | cytosol | 2.6.1.79 | MAGs_co_5657_fna2_214237_215367 | -